Transport reactions in Homo sapiens (part 14 of 27)
Subsystem of ecModel_batch (SysBioChalmers/EnzymeConstrained_humanModels), a genome-scale metabolic model of Homo sapiens. It holds 5462 reactions and 575 genes.

reaction | equation | compartment | EC | gene rule | PMID
HMR_7500 | chondroitin sulfate A (GalNAc4S-GlcA) proteoglycan [extracellular] -> chondroitin sulfate A (GalNAc4S-GlcA) proteoglycan [lysosome] | several | - | - | -
HMR_7639 | D-aspartate [extracellular] + H+ [extracellular] + K+ [cytosol] + 3 Na+ [extracellular] -> D-aspartate [cytosol] + H+ [cytosol] + K+ [extracellular] + 3 Na+ [cytosol] | several | - | SLC1A3 or SLC1A6 or SLC1A1 or SLC1A2 or SLC1A7 | -
HMR_7640 | D-aspartate [cytosol] -> D-aspartate [peroxisome] | several | - | - | -
HMR_7640_REV: (reversible) | D-aspartate [peroxisome] -> D-aspartate [cytosol] | several | - | - | -
HMR_7666 | biotin [extracellular] + H+ [extracellular] -> biotin [cytosol] + H+ [cytosol] | several | - | SLC16A1 or ENSG00000281917 | -
HMR_7667 | ATP [cytosol] + biotin [extracellular] + H2O [cytosol] + 2 Na+ [extracellular] -> ADP [cytosol] + biotin [cytosol] + 2 Na+ [cytosol] + Pi [cytosol] | several | - | SLC5A6 | -
HMR_7680 | cys-gly [extracellular] + 2 H+ [extracellular] -> cys-gly [cytosol] + 2 H+ [cytosol] | several | - | SLC15A1 or SLC15A2 | -
HMR_8364 | acetone [extracellular] + H+ [extracellular] -> acetone [cytosol] + H+ [cytosol] | several | - | SLC16A7 or SLC16A3 or SLC16A1 or ENSG00000281917 | -
HMR_8365 | acetone [cytosol] + H+ [inner mitochondria] -> acetone [mitochondria] + H+ [mitochondria] | several | - | SLC16A1 or ENSG00000281917 | -
HMR_8612 | aquacob(III)alamin [extracellular] -> aquacob(III)alamin [cytosol] | several | - | - | -
HMR_8732 | 3 Na+ [extracellular] + selenate [extracellular] -> 3 Na+ [cytosol] + selenate [cytosol] | several | - | SLC13A1 | -
HMR_8760 | D-tagatose [extracellular] -> D-tagatose [cytosol] | several | - | - | -
HMR_8925 | Na+ [extracellular] + NH3 [cytosol] -> Na+ [cytosol] + NH3 [extracellular] | several | - | SLC9A3 or SLC9A1 or SLC9A2 or ENSG00000281861 | -
HMR_8929 | D-proline [extracellular] + H+ [extracellular] -> D-proline [cytosol] + H+ [cytosol] | several | - | SLC36A1 | -
HMR_8930 | ATP [cytosol] + H2O [cytosol] + 2 Na+ [extracellular] + pantothenate [extracellular] -> ADP [cytosol] + 2 Na+ [cytosol] + pantothenate [cytosol] + Pi [cytosol] | several | - | SLC5A6 | -
HMR_9607 | 2 Na+ [extracellular] + pantothenate [extracellular] -> 2 Na+ [cytosol] + pantothenate [cytosol] | several | - | SLC5A6 | -
HMR_9608: HMR 9608 | lipoic acid [extracellular] + 2 Na+ [extracellular] -> lipoic acid [cytosol] + 2 Na+ [cytosol] | several | - | SLC5A6 | -
HMR_9609: HMR 9609 | biotin [extracellular] + 2 Na+ [extracellular] -> biotin [cytosol] + 2 Na+ [cytosol] | several | - | SLC5A6 | -
HMR_9619: HMR 9619 | creatinine [extracellular] + H+ [extracellular] -> creatinine [cytosol] + H+ [cytosol] | several | - | SLC47A1 or SLC47A2 | -
HMR_0578 | acyl-CoA-CL pool [cytosol] -> acyl-CoA-CL pool [mitochondria] | several | - | - | -
HMR_2116 | vitamin D3 [cytosol] + H+ [inner mitochondria] -> H+ [mitochondria] + vitamin D3 [mitochondria] | several | - | FOSL1 | -
HMR_4754 | protoporphyrinogen IX [cytosol] -> protoporphyrinogen IX [mitochondria] | several | - | ABCB6 | -
HMR_4888 | H2O [cytosol] -> H2O [mitochondria] | several | - | AQP8 | -
HMR_4914 | CoA [cytosol] -> CoA [mitochondria] | several | - | SLC25A16 | -
HMR_5022 | NH4+ [cytosol] -> NH4+ [mitochondria] | several | - | RHAG or RHBG or RHCG | -
HMR_5036 | guanosine [mitochondria] -> guanosine [cytosol] | several | - | SLC29A1 | -
HMR_5037 | guanosine [cytosol] -> guanosine [extracellular] | several | - | SLC29A1 or SLC29A2 | -
HMR_5037_REV: (reversible) | guanosine [extracellular] -> guanosine [cytosol] | several | - | SLC29A1 or SLC29A2 | -
HMR_7729 | guanosine [cytosol] -> guanosine [lysosome] | several | - | SLC29A3 | -
HMR_7729_REV: (reversible) | guanosine [lysosome] -> guanosine [cytosol] | several | - | SLC29A3 | -
HMR_5043 | Pi [cytosol] + H+ [inner mitochondria] -> H+ [mitochondria] + Pi [mitochondria] | several | - | SLC25A3 | -
HMR_5222 | mitoApo-[ACP] [cytosol] -> mitoApo-[ACP] [mitochondria] | several | - | - | -
HMR_5225 | STAR [mitochondria] -> STAR [cytosol] | several | - | - | -
HMR_6328 | ADP [cytosol] + ATP [mitochondria] -> ADP [mitochondria] + ATP [cytosol] | several | - | SLC25A5 or SLC25A4 or ENSG00000169100 | -
HMR_6338 | ATP [mitochondria] + dATP [cytosol] -> ATP [cytosol] + dATP [mitochondria] | several | - | SLC25A19 | -
HMR_6339 | ATP [mitochondria] + dGTP [cytosol] -> ATP [cytosol] + dGTP [mitochondria] | several | - | SLC25A19 | -
HMR_6340 | ATP [mitochondria] + dUTP [cytosol] -> ATP [cytosol] + dUTP [mitochondria] | several | - | SLC25A19 | -
HMR_6341 | ADP [mitochondria] + dATP [cytosol] -> ADP [cytosol] + dATP [mitochondria] | several | - | SLC25A19 | -
HMR_6342 | ADP [mitochondria] + dGTP [cytosol] -> ADP [cytosol] + dGTP [mitochondria] | several | - | SLC25A19 | -
HMR_6343 | ADP [mitochondria] + dUTP [cytosol] -> ADP [cytosol] + dUTP [mitochondria] | several | - | SLC25A19 | -
HMR_6389 | Pi [mitochondria] + sn-glycerol-3-phosphate [cytosol] -> Pi [cytosol] + sn-glycerol-3-phosphate [mitochondria] | several | - | SLC37A1 | -
HMR_6431 | 13-carboxy-alpha-tocotrienol [cytosol] -> 13-carboxy-alpha-tocotrienol [mitochondria] | several | - | - | -
HMR_6446 | 13-carboxy-gamma-tocotrienol [cytosol] -> 13-carboxy-gamma-tocotrienol [mitochondria] | several | - | - | -
HMR_6454 | gamma-carboxyethyl-hydroxychroman [mitochondria] -> gamma-carboxyethyl-hydroxychroman [cytosol] | several | - | - | -
HMR_6469 | 13-carboxy-gamma-tocopherol [cytosol] -> 13-carboxy-gamma-tocopherol [mitochondria] | several | - | - | -
HMR_6481 | 13-carboxy-alpha-tocopherol [cytosol] -> 13-carboxy-alpha-tocopherol [mitochondria] | several | - | - | -
HMR_7638 | H+ [inner mitochondria] -> H+ [mitochondria] | several | - | SLC25A14 or UCP1 or SLC25A27 or UCP3 or UCP2 | -
HMR_7757: HMR 7757 | succinyl-CoA [cytosol] + H+ [inner mitochondria] -> H+ [mitochondria] + succinyl-CoA [mitochondria] | several | - | DBI | -
HMR_7769 | SAH [cytosol] + SAM [mitochondria] -> SAH [mitochondria] + SAM [cytosol] | several | - | SLC25A26 or ENSG00000282739 | -
HMR_7833 | ATP [mitochondria] + dTTP [cytosol] -> ATP [cytosol] + dTTP [mitochondria] | several | - | SLC25A19 | -
HMR_7834 | ADP [mitochondria] + dTTP [cytosol] -> ADP [cytosol] + dTTP [mitochondria] | several | - | SLC25A19 | -
HMR_7845 | ADP [mitochondria] + dCTP [cytosol] -> ADP [cytosol] + dCTP [mitochondria] | several | - | SLC25A19 | -
HMR_7846 | ATP [mitochondria] + dCTP [cytosol] -> ATP [cytosol] + dCTP [mitochondria] | several | - | SLC25A19 | -
HMR_3020 | (15Z)-tetracosenoyl-CoA [cytosol] -> (15Z)-tetracosenoyl-CoA [peroxisome] | several | - | ABCD1 | -
HMR_3023: HMR 3023 | hexacosenoyl-CoA [cytosol] -> hexacosenoyl-CoA [peroxisome] | several | - | ABCD1 | -
HMR_3473 | AMP [peroxisome] + ATP [cytosol] -> AMP [cytosol] + ATP [peroxisome] | several | - | SLC25A17 | -
HMR_7705 | glycolate [cytosol] -> glycolate [peroxisome] | several | - | - | -
HMR_4277 | NH3 [cytosol] -> NH3 [nucleus] | several | - | - | -
HMR_7765 | SAM [cytosol] -> SAM [nucleus] | several | - | - | -
HMR_7767 | SAH [cytosol] -> SAH [nucleus] | several | - | - | -
HMR_7792 | GTP [cytosol] -> GTP [nucleus] | several | - | - | -
HMR_8028 | N6,N6,N6-trimethyl-L-lysine [nucleus] -> N6,N6,N6-trimethyl-L-lysine [endoplasmic reticulum] | several | - | - | -
HMR_3987 | chitobiose [extracellular] -> chitobiose [lysosome] | several | - | - | -
HMR_5047 | Pi [lysosome] -> Pi [cytosol] | several | - | SLC25A19 | -
HMR_5048 | arginine [lysosome] -> arginine [cytosol] | several | - | SLC36A1 | -
HMR_5049 | asparagine [lysosome] -> asparagine [cytosol] | several | - | SLC36A1 | -
HMR_5050 | aspartate [lysosome] -> aspartate [cytosol] | several | - | SLC36A1 | -
HMR_5051 | cysteine [lysosome] -> cysteine [cytosol] | several | - | SLC36A1 | -
HMR_5052 | glutamine [lysosome] -> glutamine [cytosol] | several | - | SLC36A1 | -
HMR_5054 | histidine [lysosome] -> histidine [cytosol] | several | - | SLC36A1 | -
HMR_5055 | leucine [lysosome] -> leucine [cytosol] | several | - | SLC36A1 | -
HMR_5056 | lysine [lysosome] -> lysine [cytosol] | several | - | SLC36A1 | -
HMR_5057 | methionine [lysosome] -> methionine [cytosol] | several | - | SLC36A1 | -
HMR_5058 | phenylalanine [lysosome] -> phenylalanine [cytosol] | several | - | SLC36A1 | -
HMR_5060 | serine [lysosome] -> serine [cytosol] | several | - | SLC36A1 | -
HMR_5061 | tryptophan [lysosome] -> tryptophan [cytosol] | several | - | SLC36A1 | -
HMR_5062 | tyrosine [lysosome] -> tyrosine [cytosol] | several | - | OCA2 or SLC36A1 or ENSG00000277361 | -
HMR_5063 | valine [lysosome] -> valine [cytosol] | several | - | SLC36A1 | -
HMR_5065 | isoleucine [lysosome] -> isoleucine [cytosol] | several | - | SLC36A1 | -
HMR_5066 | threonine [lysosome] -> threonine [cytosol] | several | - | SLC36A1 | -
HMR_5067 | glutamate [lysosome] -> glutamate [cytosol] | several | - | SLC36A1 | -
HMR_5201 | antitrypsin [extracellular] -> antitrypsin [lysosome] | several | - | - | -
HMR_5214 | haptoglobin [extracellular] -> haptoglobin [lysosome] | several | - | - | -
HMR_7224 | heparan sulfate proteoglycan [extracellular] -> heparan sulfate proteoglycan [lysosome] | several | - | - | -
HMR_7374 | keratan sulfate I [extracellular] -> keratan sulfate I [lysosome] | several | - | - | -
HMR_7430 | mannose [lysosome] -> mannose [cytosol] | several | - | - | -
HMR_4973 | mannose [cytosol] -> mannose [extracellular] | several | - | SLC2A3 or SLC2A1 or SLC2A2 | -
HMR_4975 | mannose [extracellular] + Na+ [extracellular] -> mannose [cytosol] + Na+ [cytosol] | several | - | SLC5A9 | -
HMR_4973_REV: (reversible) | mannose [extracellular] -> mannose [cytosol] | several | - | SLC2A3 or SLC2A1 or SLC2A2 | -
HMR_7454 | keratan sulfate II (core 2-linked) [extracellular] -> keratan sulfate II (core 2-linked) [lysosome] | several | - | - | -
HMR_7483 | keratan sulfate II (core 4-linked) [extracellular] -> keratan sulfate II (core 4-linked) [lysosome] | several | - | - | -
HMR_7512 | chondroitin sulfate B - dermatan sulfate (IdoA2S-GalNAc4S) proteoglycan [extracellular] -> chondroitin sulfate B - dermatan sulfate (IdoA2S-GalNAc4S) proteoglycan [lysosome] | several | - | - | -
HMR_7524 | chondroitin sulfate C (GalNAc6S-GlcA) proteoglycan [extracellular] -> chondroitin sulfate C (GalNAc6S-GlcA) proteoglycan [lysosome] | several | - | - | -
HMR_7540 | chondroitin sulfate D (GlcNAc6S-GlcA2S) proteoglycan [extracellular] -> chondroitin sulfate D (GlcNAc6S-GlcA2S) proteoglycan [lysosome] | several | - | - | -
HMR_7556 | chondroitin sulfate E (GalNAc4,6diS-GlcA) proteoglycan [extracellular] -> chondroitin sulfate E (GalNAc4,6diS-GlcA) proteoglycan [lysosome] | several | - | - | -
HMR_7570 | hyaluronate [extracellular] -> hyaluronate [lysosome] | several | - | - | -
HMR_7581 | PA6 [extracellular] -> PA6 [lysosome] | several | - | - | -
HMR_7584 | n2m2nmasn [extracellular] -> n2m2nmasn [lysosome] | several | - | - | -
HMR_7711: HMR 7711 | AMP [cytosol] -> AMP [lysosome] | several | - | - | -
HMR_7720: HMR 7720 | CMP [cytosol] -> CMP [lysosome] | several | - | - | -
HMR_7730 | CoA [cytosol] -> CoA [lysosome] | several | - | - | -
HMR_7762 | H2O2 [cytosol] -> H2O2 [lysosome] | several | - | - | -
HMR_7799 | ATP [cytosol] + 4 H+ [cytosol] + H2O [cytosol] -> ADP [cytosol] + 4 H+ [lysosome] + Pi [cytosol] | several | - | ATP6V0A1 or ATP6V1H or ATP6AP1 or ATP6V0A4 or TCIRG1 or ATP6V0B or ATP6V0D2 or ATP6V0D1 or ATP6V0A2 or ATP6V0C | -
HMR_7924 | 10-formyl-THF-glu(7) [cytosol] -> 10-formyl-THF-glu(7) [lysosome] | several | - | - | -
HMR_8125 | heptaglutamyl-folate(DHF) [cytosol] -> heptaglutamyl-folate(DHF) [lysosome] | several | - | - | -
HMR_8127 | heptaglutamyl-folate(THF) [cytosol] -> heptaglutamyl-folate(THF) [lysosome] | several | - | - | -
HMR_0612 | CDP-diacylglycerol-LD-PI pool [lysosome] -> CDP-diacylglycerol-LD-PI pool [endoplasmic reticulum] | several | - | - | -
HMR_4892 | H2O [cytosol] -> H2O [Golgi apparatus] | several | - | - | -
HMR_7201 | Xyl-L-Ser [endoplasmic reticulum] -> Xyl-L-Ser [Golgi apparatus] | several | - | - | -
HMR_7743 | GDP [cytosol] + H+ [cytosol] -> GDP [Golgi apparatus] + H+ [Golgi apparatus] | several | - | KPNA6 or XPO7 or XPO6 | -
HMR_8793 | PAP [Golgi apparatus] -> PAP [cytosol] | several | - | - | -
HMR_8834 | Pi [Golgi apparatus] -> Pi [cytosol] | several | - | - | -
HMR_7307 | (alpha-D-mannosyl)8-beta-D-mannosyl-diacetylchitobiosyl-L-asparagine (protein) [endoplasmic reticulum] -> (alpha-D-mannosyl)8-beta-D-mannosyl-diacetylchitobiosyl-L-asparagine (protein) [Golgi apparatus] | several | - | - | -
HMR_1269 | 10,11-dihydro-LTB4-CoA [cytosol] -> 10,11-dihydro-LTB4-CoA [endoplasmic reticulum] | several | - | - | -
HMR_5342 | H+ [cytosol] + Pi [cytosol] -> H+ [endoplasmic reticulum] + Pi [endoplasmic reticulum] | several | - | SLC17A7 or SLC17A3 | -
HMR_6387 | Na+ [cytosol] + Pi [cytosol] -> Na+ [endoplasmic reticulum] + Pi [endoplasmic reticulum] | several | - | - | -
HMR_7272 | dolichyl-phosphate-D-mannose [cytosol] -> dolichyl-phosphate-D-mannose [endoplasmic reticulum] | several | - | - | -
HMR_7273 | G00006 [cytosol] -> G00006 [endoplasmic reticulum] | several | - | - | -
HMR_7789 | FADH2 [cytosol] -> FADH2 [endoplasmic reticulum] | several | - | - | -
BTNt3i: Biotin Transport via Sodium Symport | ATP [cytosol] + biotin [extracellular] + H2O [cytosol] + Na+ [extracellular] -> ADP [cytosol] + biotin [cytosol] + H+ [cytosol] + Na+ [cytosol] + Pi [cytosol] | several | - | SLC5A6 | -
BTNt4i: Biotin Uptake (Antiport) | biotin [extracellular] + H+ [cytosol] -> biotin [cytosol] + H+ [extracellular] | several | - | SLC19A3 | -
LIPOti: Transport of Lipoate  via Sodium Symport | ATP [cytosol] + H2O [cytosol] + lipoic acid [extracellular] + Na+ [extracellular] -> ADP [cytosol] + H+ [cytosol] + lipoic acid [cytosol] + Na+ [cytosol] + Pi [cytosol] | several | - | SLC5A6 | -
NAt: Sodium Transport (Uniport) | Na+ [extracellular] -> Na+ [cytosol] | several | - | SLC5A1 or SLC5A5 or SLC5A3 | -
NAt5: Sodium/Ammonium Proton Antiporter | Na+ [cytosol] + NH4+ [extracellular] -> Na+ [extracellular] + NH4+ [cytosol] | several | - | SLC9A3 or SLC9A1 or SLC9A2 or ENSG00000281861 | -
NH4t3r: Transport of Ammonium ion via Proton Antiport | H+ [extracellular] + NH4+ [cytosol] -> H+ [cytosol] + NH4+ [extracellular] | several | 2.7.4.6 | RHAG or RHBG | -
PIter: Phosphate Transport, Endoplasmic Reticulum | Pi [endoplasmic reticulum] -> Pi [cytosol] | several | - | SLC37A4 or ENSG00000281500 | -
PNTOt5: Pantothenate Sodium Symporter Ii | ATP [cytosol] + H2O [cytosol] + Na+ [extracellular] + pantothenate [extracellular] -> ADP [cytosol] + H+ [cytosol] + Na+ [cytosol] + pantothenate [cytosol] + Pi [cytosol] | several | - | SLC5A6 | -
THMPPtm: Thiamine Diphosphate Transport in via Anion Antiport, Mitochondria | 2 H2O [mitochondria] + thiamin-PP [cytosol] -> 2 H2O [cytosol] + thiamin-PP [mitochondria] | several | - | - | -
THMTPt: Thiamine Triphosphate Transport in via Anion Antiport | 3 H2O [extracellular] + thiamin-PPP [cytosol] -> 3 H2O [cytosol] + thiamin-PPP [extracellular] | several | - | SLC19A1 | -
r0813: ATP-Binding Cassette (ABC) Tcdb:3.A.1.208.9 | ATP [endoplasmic reticulum] + bilirubin-bisglucuronoside [endoplasmic reticulum] + H2O [endoplasmic reticulum] -> ADP [endoplasmic reticulum] + bilirubin-bisglucuronoside [extracellular] + H+ [endoplasmic reticulum] + Pi [endoplasmic reticulum] | several | 1.14.13.70 | ABCC3 | -
r0924: ATP-Binding Cassette (ABC) Tcdb:3.A.1.204.5 | ATP [endoplasmic reticulum] + cholesterol [endoplasmic reticulum] + H2O [endoplasmic reticulum] -> ADP [endoplasmic reticulum] + cholesterol [extracellular] + H+ [endoplasmic reticulum] + Pi [endoplasmic reticulum] | several | - | ABCG5 and ABCG8 | -
HMR_0018_REV: (reversible) | cholesterol [extracellular] -> cholesterol [cytosol] | several | - | NPC1L1 | -
HMR_0018 | cholesterol [cytosol] -> cholesterol [extracellular] | several | - | NPC1L1 | -
HMR_1911 | ATP [cytosol] + cholesterol [cytosol] + H2O [cytosol] -> ADP [cytosol] + cholesterol [extracellular] + Pi [cytosol] | several | - | ABCG5 or ABCG8 or ABCG1 or ABCA1 | -
HMR_1917 | cholesterol [cytosol] -> cholesterol [lysosome] | several | - | HDLBP or NPC1 | -
HMR_5046 | cholesterol [lysosome] -> cholesterol [mitochondria] | several | - | STARD3 | -
HMR_5046_REV: (reversible) | cholesterol [mitochondria] -> cholesterol [lysosome] | several | - | STARD3 | -
HMR_1917_REV: (reversible) | cholesterol [lysosome] -> cholesterol [cytosol] | several | - | HDLBP or NPC1 | -
HMR_1916: HMR 1916 | cholesterol [cytosol] -> cholesterol [Golgi apparatus] | several | - | HDLBP or NPC1 | -
HMR_8661 | ATP [cytosol] + cholesterol [Golgi apparatus] + H2O [cytosol] -> ADP [cytosol] + cholesterol [cytosol] + Pi [cytosol] | several | - | ABCA1 | -
CHSTEROLt: Cholesterol Efflux (ATP Depedent) | ATP [cytosol] + cholesterol [cytosol] + H2O [cytosol] -> ADP [cytosol] + cholesterol [extracellular] + H+ [cytosol] + Pi [cytosol] | several | - | (ABCG5 and ABCG8) or ABCA1 | -
CHSTEROLtg: Cholesterol Efflux (ATP Depedent), Golgi Apparatus | ATP [cytosol] + cholesterol [Golgi apparatus] + H2O [cytosol] -> ADP [cytosol] + cholesterol [cytosol] + H+ [cytosol] + Pi [cytosol] | several | 2.8.2.2 | ABCA1 | -
HMR_1916_REV: (reversible) | cholesterol [Golgi apparatus] -> cholesterol [cytosol] | several | - | HDLBP or NPC1 | -
r1026: ATP-Binding Cassette (ABC) Tcdb:3.A.1.201.2 | ATP [cytosol] + glycochenodeoxycholate [cytosol] + H2O [cytosol] -> ADP [cytosol] + glycochenodeoxycholate [extracellular] + H+ [cytosol] + Pi [cytosol] | several | - | ABCB11 or ENSG00000276582 | -
r1028: ATP-Binding Cassette (ABC) Tcdb:3.A.1.201.2 | ATP [cytosol] + H2O [cytosol] + taurochenodeoxycholate [cytosol] -> ADP [cytosol] + H+ [cytosol] + Pi [cytosol] + taurochenodeoxycholate [extracellular] | several | - | ABCB11 or ENSG00000276582 | -
r2499: ATP-Binding Cassette (ABC) Tcdb:3.A.1.203.3 | ATP [cytosol] + H2O [cytosol] + propanoyl-CoA [cytosol] -> ADP [cytosol] + H+ [cytosol] + Pi [cytosol] + propanoyl-CoA [peroxisome] | several | - | ABCD1 | -
PIt8: Phosphate Transport In/Out via Na+ Symporter | 1.5 Na+ [extracellular] + Pi [extracellular] -> 1.5 Na+ [cytosol] + Pi [cytosol] | several | - | SLC20A1 or SLC20A2 | -
DOCO13ECOAtxc: Transport of 13-Docosenoylcoa into Peroxisomes | ATP [cytosol] + H2O [cytosol] + 13-Docosenoyl Coenzyme A [cytosol] -> ADP [cytosol] + H+ [cytosol] + Pi [cytosol] + 13-Docosenoyl Coenzyme A [peroxisome] | several | - | ABCD1 and ABCD2 | -
DOCOSCOAtxc: Transport of Behenoylcoa into Peroxisomes | ATP [cytosol] + docosanoyl-CoA [cytosol] + H2O [cytosol] -> ADP [cytosol] + docosanoyl-CoA [peroxisome] + H+ [cytosol] + Pi [cytosol] | several | - | ABCD1 and ABCD2 | -
NRVNCCOAtxc: Transport of Nervonylcoa into Peroxisomes | (15Z)-tetracosenoyl-CoA [cytosol] + ATP [cytosol] + H2O [cytosol] -> (15Z)-tetracosenoyl-CoA [peroxisome] + ADP [cytosol] + H+ [cytosol] + Pi [cytosol] | several | - | ABCD1 and ABCD2 | -
PRISTCOAtcx: Transport of Pristanoylcoa from Cytosol to Peroxisomes. | ATP [cytosol] + H2O [cytosol] + Pristanoyl Coenzyme A [cytosol] -> ADP [cytosol] + H+ [cytosol] + Pi [cytosol] + Pristanoyl Coenzyme A [peroxisome] | several | - | ABCD3 | -
STCOATxc: Transport of Stearoyl Coenzyme A from Cytosol to Peroxisomes | ATP [cytosol] + H2O [cytosol] + stearoyl-CoA [cytosol] -> ADP [cytosol] + H+ [cytosol] + Pi [cytosol] + stearoyl-CoA [peroxisome] | several | - | ABCD1 | -
STRDNCCOAtxc: Transport of Stearidonylcoa into Peroxisomes. | (6Z,9Z,12Z,15Z)-octadecatetraenoyl-CoA [cytosol] + ATP [cytosol] + H2O [cytosol] -> ADP [cytosol] + H+ [cytosol] + Pi [cytosol] + (6Z,9Z,12Z,15Z)-octadecatetraenoyl-CoA [peroxisome] | several | - | ABCD1 | -
ALAALAPEPT1tc: Transport of Alanylalanine by the Apical Pept1 Amino Acid Transporters | H+ [extracellular] + D-Alanyl-D-Alanine [extracellular] -> H+ [cytosol] + D-Alanyl-D-Alanine [cytosol] | several | - | SLC15A1 | -
ASCBSVCTtc: Transport of L-Ascorbate by Svct1 Or Svct2 Transporter | ascorbate [extracellular] + ATP [cytosol] + H2O [cytosol] + 2 Na+ [extracellular] -> ADP [cytosol] + ascorbate [cytosol] + H+ [cytosol] + 2 Na+ [cytosol] + Pi [cytosol] | several | - | SLC23A2 or SLC23A1 | -
BALAPAT1tc: Transport of Beta Alanine by Pat1 in Renal And Intestinal Cells | beta-alanine [extracellular] + H+ [extracellular] -> beta-alanine [cytosol] + H+ [cytosol] | several | - | SLC36A1 | -
CARPEPT1tc: Transport of L-Carnosine by the Apical Pept1 Amino Acid Transporters | H+ [extracellular] + carnosine [extracellular] -> carnosine [cytosol] + H+ [cytosol] | several | - | SLC15A1 | -
GLYGLYPEPT1tc: Transport of Glycyl-Glycine by the Apical Pept1 Amino Acid Transporters | Glycyl-Glycine [extracellular] -> Glycyl-Glycine [cytosol] | several | - | SLC15A1 | -
GLYPHEPEPT1tc: Transport of Glycylphenylalanine by the Apical Pept1 Amino Acid Transporters | H+ [extracellular] + Glycyl-Phenylalanine [extracellular] -> H+ [cytosol] + Glycyl-Phenylalanine [cytosol] | several | - | SLC15A1 | -
GLYPROPEPT1tc: Transport of Glycylproline by the Apical Pept1 Amino Acid Transporters | H+ [extracellular] + Glycylproline [extracellular] -> H+ [cytosol] + Glycylproline [cytosol] | several | - | SLC15A1 | -
GLYSARPEPT1tc: Transport of Glycylsarcosine by the Apical Pept1 Amino Acid Transporters | H+ [extracellular] + Glycylsarcosine [extracellular] -> H+ [cytosol] + Glycylsarcosine [cytosol] | several | - | SLC15A1 | -
HIShPTtc: Transport of L-Histidine by Hpt3 Or Hpt4 Peptide Transporters | H+ [lysosome] + histidine [lysosome] -> H+ [cytosol] + histidine [cytosol] | several | - | SLC15A3 or SLC15A4 | -
LEUGLYPEPT1tc: Transport of Leucylglycine by the Apical Pept1 Amino Acid Transporters | H+ [extracellular] + Leucyl-Glycine [extracellular] -> H+ [cytosol] + Leucyl-Glycine [cytosol] | several | - | SLC15A1 | -
LEULEUPEPT1tc: Transport of Leucylleucine by the Apical Pept1 Amino Acid Transporters | H+ [extracellular] + Leucylleucine [extracellular] -> H+ [cytosol] + Leucylleucine [cytosol] | several | - | SLC15A1 | -
PROGLYPEPT1tc: Transport of Prolylglycine by the Apical Pept1 Amino Acid Transporters | H+ [extracellular] + L-Prolinylglycine [extracellular] -> H+ [cytosol] + L-Prolinylglycine [cytosol] | several | - | SLC15A1 | -
TAUPAT1c: Transport of Taurine by Pat1 | H+ [extracellular] + taurine [extracellular] -> H+ [cytosol] + taurine [cytosol] | several | - | SLC36A1 | -
BTNt3ile: Biotin Transport via Sodium Symport | ATP [cytosol] + biotin [extracellular] + H2O [cytosol] + 2 Na+ [extracellular] -> ADP [cytosol] + biotin [cytosol] + H+ [cytosol] + 2 Na+ [cytosol] + Pi [cytosol] | several | - | SLC5A6 | -
PNTOt5le: Pantothenate Sodium Symporter Ii | ATP [cytosol] + H2O [cytosol] + 2 Na+ [extracellular] + pantothenate [extracellular] -> ADP [cytosol] + H+ [cytosol] + 2 Na+ [cytosol] + pantothenate [cytosol] + Pi [cytosol] | several | - | SLC5A6 | -
q10tm: Transport of Ubiquinone into Mitochondria | ubiquinone [cytosol] -> ubiquinone [mitochondria] | several | - | - | -
PGLYCABCte: Phosphatidylglycerol Transport by ABCa3 | ATP [cytosol] + H2O [cytosol] + PG-CL pool [cytosol] -> ADP [cytosol] + H+ [cytosol] + Pi [cytosol] + PG-CL pool [extracellular] | several | - | ABCA3 | -
PSHSABCtc: Phosphatidylserine Transport by ABCa1 | ATP [cytosol] + H2O [cytosol] + PS-LD pool [cytosol] -> ADP [cytosol] + H+ [cytosol] + Pi [cytosol] + PS-LD pool [extracellular] | several | - | ABCA1 | -
PCRNte: Transport of O-Propanoylcarnitine | Na+ [cytosol] + O-propanoylcarnitine [cytosol] -> Na+ [extracellular] + O-propanoylcarnitine [extracellular] | several | - | SLC22A5 | -
LNELDCCRNte: Transport of 6Z,9Z-Octadecadienoylcarnitine | (6Z,9Z)-octadecadienoylcarnitine [cytosol] + Na+ [cytosol] -> Na+ [extracellular] + (6Z,9Z)-octadecadienoylcarnitine [extracellular] | several | - | SLC22A5 | -
ODECRNte: Transport of L-Oleoylcarnitine | Na+ [cytosol] + octadecenoylcarnitine(5) [cytosol] -> Na+ [extracellular] + octadecenoylcarnitine(5) [extracellular] | several | - | SLC22A5 | -
STCRNte: Transport of O-Octadecanoyl-R-Carnitine | Na+ [cytosol] + stearoylcarnitine [cytosol] -> Na+ [extracellular] + stearoylcarnitine [extracellular] | several | - | SLC22A5 | -
PMTCRNte: Transport of L-Palmitoylcarnitine | L-palmitoylcarnitine [cytosol] + Na+ [cytosol] -> Na+ [extracellular] + L-palmitoylcarnitine [extracellular] | several | - | SLC22A5 | -
HDCECRNte: Transport of Palmitoleoyl-Carnitine | Na+ [cytosol] + palmitoleoyl-carnitine [cytosol] -> Na+ [extracellular] + palmitoleoyl-carnitine [extracellular] | several | - | SLC22A5 | -
C04483t1: Transport of Deoxycholate | 3alpha,12alpha-dihydroxy-5beta-cholanate [cytosol] + ATP [cytosol] + H2O [cytosol] -> ADP [cytosol] + H+ [cytosol] + Pi [cytosol] + 3alpha,12alpha-dihydroxy-5beta-cholanate [extracellular] | several | - | ABCB11 or ABCC3 or ABCC11 or ENSG00000276582 | -
C05463t1: Transport of Taurodeoxycholate | ATP [cytosol] + H2O [cytosol] + taurodeoxycholate [cytosol] -> ADP [cytosol] + H+ [cytosol] + Pi [cytosol] + taurodeoxycholate [extracellular] | several | - | ABCB11 or ABCC3 or ABCC11 or ENSG00000276582 | -
PCRESOLup: P-Cresol Uptake into the Liver | P-Cresol [extracellular] -> P-Cresol [cytosol] | several | - | - | -
GLYLEUPEPT1tc: Transport of Glycylleucine by the Apical Pept1 Amino Acid Transporters | H+ [extracellular] + Glycylleucine [extracellular] -> H+ [cytosol] + Glycylleucine [cytosol] | several | - | SLC15A1 | -
15HPETUPKt: Transport of 15(S)-HPETE, Diffusion | 15(S)-HPETE [extracellular] -> 15(S)-HPETE [cytosol] | several | - | - | -
CE7085te: Transport (ATP-Dependent) into Extracellular Space | 5(S)-HEPE [cytosol] + ATP [cytosol] + H2O [cytosol] -> ADP [cytosol] + H+ [cytosol] + Pi [cytosol] + 5(S)-HEPE [extracellular] | several | - | ABCC1 or ABCC4 or ENSG00000278183 | -
CE7096te: Transport (ATP-Dependent) into Extracellular Space | 5,15-DiHETE [cytosol] + ATP [cytosol] + H2O [cytosol] -> ADP [cytosol] + H+ [cytosol] + Pi [cytosol] + 5,15-DiHETE [extracellular] | several | 3.6.3.44 | ABCC1 or ABCC4 or ENSG00000278183 | -
CE4877te: Transport (ATP-Dependent) into Extracellular Space | 15-deoxy-prostaglandin J2 [cytosol] + ATP [cytosol] + H2O [cytosol] -> ADP [cytosol] + H+ [cytosol] + Pi [cytosol] + 15-deoxy-prostaglandin J2 [extracellular] | several | - | ABCC1 or ABCC4 or ENSG00000278183 | -
CE1447te: Transport (ATP-Dependent) into Extracellular Space | 11-dehydro-thromboxane B2 [cytosol] + ATP [cytosol] + H2O [cytosol] -> ADP [cytosol] + H+ [cytosol] + Pi [cytosol] + 11-dehydro-thromboxane B2 [extracellular] | several | 3.6.3.44 | ABCC1 or ABCC4 or ENSG00000278183 | -
HDD2CRNte2: Uptake via Octn2 Transporter into Extracellular Space | Na+ [extracellular] + hexadecenoylcarnitine(9) [extracellular] -> hexadecenoylcarnitine(9) [cytosol] + Na+ [cytosol] | several | - | SLC1A5 or SLC22A5 | -
EANDRSTRNtr: Transport of 16Alpha-Hydroxydehydroepiandrosterone, Endoplasmatic Reticulum | 16alpha-hydroxydehydroepiandrosterone [endoplasmic reticulum] + ATP [cytosol] + H2O [cytosol] -> ADP [cytosol] + H+ [cytosol] + Pi [cytosol] + 16alpha-hydroxydehydroepiandrosterone [cytosol] | several | - | - | -
EANDRSTRNteNo1: Transport of 16Alpha-Hydroxydehydroepiandrosterone, Extracellular (No1) | ATP [cytosol] + H2O [cytosol] + 16alpha-hydroxydehydroepiandrosterone [cytosol] + 9.4162e-05 prot_P08183 [extracellular] -> ADP [cytosol] + H+ [cytosol] + Pi [cytosol] + 16alpha-hydroxydehydroepiandrosterone [extracellular] | several | - | ABCB1 | -
XOL24OHtr: Transport of (24S)-24-Hydroxycholesterol, Endoplasmatic Reticulum, within Lipoproteins | 24-hydroxycholesterol [endoplasmic reticulum] -> 24-hydroxycholesterol [cytosol] | several | - | - | -
DOPA4GLCURt: Dopamine 4-O-Glucuronide Transport | ATP [cytosol] + H2O [cytosol] + Dopamine-4-O-Glucuronide [cytosol] -> ADP [cytosol] + H+ [cytosol] + Pi [cytosol] + Dopamine-4-O-Glucuronide [extracellular] | several | 3.6.3.44 | ABCC1 or ENSG00000278183 | -
DOPA3GLCURt: Dopamine 3-O-Glucuronide Transport | ATP [cytosol] + H2O [cytosol] + Dopamine-3-O-Glucuronide [cytosol] -> ADP [cytosol] + H+ [cytosol] + Pi [cytosol] + Dopamine-3-O-Glucuronide [extracellular] | several | 3.6.3.44 | ABCC1 or ENSG00000278183 | -
CE5026t: Transport of 5-S-Glutathionyl-L-Dopa | 5-S-glutathionyl-L-dopa [cytosol] + ATP [cytosol] + H2O [cytosol] -> ADP [cytosol] + H+ [cytosol] + Pi [cytosol] + 5-S-glutathionyl-L-dopa [extracellular] | several | 3.6.3.44 | RALBP1 or ABCC1 or ENSG00000278183 | -
CE5025t: Transport of 5-S-Glutathionyl-Dopamine | 5-S-glutathionyl-dopamine [cytosol] + ATP [cytosol] + H2O [cytosol] -> ADP [cytosol] + H+ [cytosol] + Pi [cytosol] + 5-S-glutathionyl-dopamine [extracellular] | several | 3.6.3.44 | RALBP1 or ABCC1 or ENSG00000278183 | -
GA1tl: Ganglioside Ga1 (Asialo Gm1) Endocytosis | GA1 [extracellular] -> GA1 [lysosome] | several | - | - | -
GD3tg: Ganglioside Gd3 Endocytosis | GD3 [extracellular] -> GD3 [Golgi apparatus] | several | - | - | -
GM1tl: Ganglioside Gm1 Endocytosis | Ganglioside Gm1 [extracellular] -> Ganglioside Gm1 [lysosome] | several | - | - | -
DHCRMtg: Dihydroceramide Transport, Golgi Apparatus | dihydroceramide pool [cytosol] -> dihydroceramide pool [Golgi apparatus] | several | - | - | -
DHCRMter: Dihydroceramide Transport, Endoplasmatic Reticulum | dihydroceramide pool [cytosol] -> dihydroceramide pool [endoplasmic reticulum] | several | - | - | -
ATPtg: ADP/ATP Transporter, Golgi | ADP [Golgi apparatus] + ATP [cytosol] -> ADP [cytosol] + ATP [Golgi apparatus] | several | - | - | -
GD3tlc: Transport of Gd3, Lysosomal | GD3 [lysosome] -> GD3 [cytosol] | several | - | - | -
CA24Gte: Glucuronidated bile acid excretion (CA-24G) | ATP [cytosol] + H2O [cytosol] + Cholic acid-24glucuronide, CA-24G [cytosol] -> ADP [cytosol] + H+ [cytosol] + Pi [cytosol] + Cholic acid-24glucuronide, CA-24G [extracellular] | several | - | ABCC2 or ABCC3 or ABCG2 | -
CDCA24Gte: Glucuronidated bile acid excretion (CDCA-24G) | ATP [cytosol] + H2O [cytosol] + Chenodeoxycholic acid-24glucuronide, CDCA-24G [cytosol] -> ADP [cytosol] + H+ [cytosol] + Pi [cytosol] + Chenodeoxycholic acid-24glucuronide, CDCA-24G [extracellular] | several | - | ABCC2 or ABCB11 or ABCC3 or ABCG2 or ENSG00000276582 | -
CDCA3Gte: Glucuronidated bile acid excretion (CDCA-3G) | ATP [cytosol] + H2O [cytosol] + Chenodeoxycholic acid-3glucuronide, CDCA-3G [cytosol] -> ADP [cytosol] + H+ [cytosol] + Pi [cytosol] + Chenodeoxycholic acid-3glucuronide, CDCA-3G [extracellular] | several | - | ABCC2 or ABCB11 or ABCC3 or ABCG2 or ENSG00000276582 | -
DCA3Gte: Glucuronidated bile acid excretion (DCA-3G) | ATP [cytosol] + H2O [cytosol] + Deoxycholic acid-3glucuronide, CDA-3G [cytosol] -> ADP [cytosol] + H+ [cytosol] + Pi [cytosol] + Deoxycholic acid-3glucuronide, CDA-3G [extracellular] | several | - | ABCC2 or ABCB11 or ABCC3 or ABCG2 or ENSG00000276582 | -
HCA24Gte: Glucuronidated bile acid excretion (HCA-24G) | ATP [cytosol] + H2O [cytosol] + Hyocholic acid-24glucuronide, HCA-24G [cytosol] -> ADP [cytosol] + H+ [cytosol] + Pi [cytosol] + Hyocholic acid-24glucuronide, HCA-24G [extracellular] | several | - | ABCC2 or ABCB11 or ABCC3 or ABCG2 or ENSG00000276582 | -
HCA6Gte: Glucuronidated bile acid excretion (HCA-6G) | ATP [cytosol] + H2O [cytosol] + Hyocholic acid-6glucuronide, HCA-6G [cytosol] -> ADP [cytosol] + H+ [cytosol] + Pi [cytosol] + Hyocholic acid-6glucuronide, HCA-6G [extracellular] | several | - | ABCC2 or ABCB11 or ABCC3 or ABCG2 or ENSG00000276582 | -
HDCA24Gte: Glucuronidated bile acid excretion (HDCA-24G) | ATP [cytosol] + H2O [cytosol] + Hyodeoxycholic acid-24glucuronide, HDCA-24G [cytosol] -> ADP [cytosol] + H+ [cytosol] + Pi [cytosol] + Hyodeoxycholic acid-24glucuronide, HDCA-24G [extracellular] | several | - | ABCC2 or ABCB11 or ABCC3 or ABCG2 or ENSG00000276582 | -
HDCA6Gte: Glucuronidated bile acid excretion (HDCA-6G) | ATP [cytosol] + H2O [cytosol] + Hyodeoxycholic acid-6glucuronide, HDCA-6G [cytosol] -> ADP [cytosol] + H+ [cytosol] + Pi [cytosol] + Hyodeoxycholic acid-6glucuronide, HDCA-6G [extracellular] | several | - | ABCC2 or ABCB11 or ABCC3 or ABCG2 or ENSG00000276582 | -
LCA24Gte: Glucuronidated bile acid excretion (LCA-24G) | ATP [cytosol] + H2O [cytosol] + Lithocholic acid-24glucuronide, CDCA-24G [cytosol] -> ADP [cytosol] + H+ [cytosol] + Pi [cytosol] + Lithocholic acid-24glucuronide, CDCA-24G [extracellular] | several | - | ABCC2 or ABCB11 or ABCC3 or ABCG2 or ENSG00000276582 | -
LCA3Gte: Glucuronidated bile acid excretion (LCA-3G) | ATP [cytosol] + H2O [cytosol] + Lithocholic acid-3glucuronide, CDCA-3G [cytosol] -> ADP [cytosol] + H+ [cytosol] + Pi [cytosol] + Lithocholic acid-3glucuronide, CDCA-3G [extracellular] | several | - | ABCC2 or ABCB11 or ABCC3 or ABCG2 or ENSG00000276582 | -
Htmi | H+ [inner mitochondria] -> H+ [mitochondria] | several | - | SLC25A14 or UCP1 or SLC25A27 or UCP3 or UCP2 | -
FALDPEc2s | fatty acid-LD-PE pool [cytosol] -> fatty acid-LD-PE pool [extracellular] | several | - | - | -
heparanSulfateg2c | heparan sulfate [Golgi apparatus] -> heparan sulfate [cytosol] | several | - | - | -
biomass_transport | biomass [cytosol] -> biomass [extracellular] | several | - | - | -
HMR_4898 | O2 [cytosol] -> O2 [mitochondria] | several | - | - | -
HMR_4874 | NH3 [cytosol] -> NH3 [mitochondria] | several | - | - | -
HMR_5116 | phenylalanine [mitochondria] + H+ [inner mitochondria] -> H+ [mitochondria] + phenylalanine [cytosol] | several | - | - | -
HMR_4922 | CO2 [cytosol] -> CO2 [mitochondria] | several | - | - | -
HMR_4900 | O2 [cytosol] -> O2 [peroxisome] | several | - | - | -
HMR_7777 | NADP+ [peroxisome] -> NADP+ [cytosol] | several | - | - | -
HMR_7779 | NADPH [cytosol] -> NADPH [peroxisome] | several | - | - | -
HMR_1095: HMR 1095 | H+ [cytosol] -> H+ [nucleus] | several | - | - | -
HMR_7793 | H+ [cytosol] -> H+ [Golgi apparatus] | several | - | - | -
HMR_4873_REV: (reversible) | NH3 [extracellular] -> NH3 [cytosol] | several | - | RHAG | -
HMR_4885_REV: (reversible) | H2O [extracellular] -> H2O [cytosol] | several | - | AQP6 or SLC5A1 or AQP8 or AQP10 or AQP5 or AQP7 or AQP3 or AQP2 or AQP4 or AQP1 or AQP7B | -
HMR_4896_REV: (reversible) | O2 [extracellular] -> O2 [cytosol] | several | - | - | -
HMR_4919_REV: (reversible) | CO2 [extracellular] -> CO2 [cytosol] | several | - | - | -
HMR_5303_REV: (reversible) | ATP [extracellular] -> ATP [cytosol] | several | - | - | -
HMR_4888_REV: (reversible) | H2O [mitochondria] -> H2O [cytosol] | several | - | AQP8 | -
HMR_4914_REV: (reversible) | CoA [mitochondria] -> CoA [cytosol] | several | - | SLC25A16 | -
HMR_5022_REV: (reversible) | NH4+ [mitochondria] -> NH4+ [cytosol] | several | - | RHAG or RHBG or RHCG | -
HMR_6328_REV: (reversible) | ADP [mitochondria] + ATP [cytosol] -> ADP [cytosol] + ATP [mitochondria] | several | - | SLC25A5 or SLC25A4 or ENSG00000169100 | -
HMR_7769_REV: (reversible) | SAH [mitochondria] + SAM [cytosol] -> SAH [cytosol] + SAM [mitochondria] | several | - | SLC25A26 or ENSG00000282739 | -
HMR_4277_REV: (reversible) | NH3 [nucleus] -> NH3 [cytosol] | several | - | - | -
HMR_7765_REV: (reversible) | SAM [nucleus] -> SAM [cytosol] | several | - | - | -
HMR_7767_REV: (reversible) | SAH [nucleus] -> SAH [cytosol] | several | - | - | -
HMR_7792_REV: (reversible) | GTP [nucleus] -> GTP [cytosol] | several | - | - | -
HMR_7711_REV: (reversible) | AMP [lysosome] -> AMP [cytosol] | several | - | - | -
HMR_7720_REV: (reversible) | CMP [lysosome] -> CMP [cytosol] | several | - | - | -
HMR_7730_REV: (reversible) | CoA [lysosome] -> CoA [cytosol] | several | - | - | -
HMR_7762_REV: (reversible) | H2O2 [lysosome] -> H2O2 [cytosol] | several | - | - | -
HMR_4892_REV: (reversible) | H2O [Golgi apparatus] -> H2O [cytosol] | several | - | - | -
HMR_7743_REV: (reversible) | GDP [Golgi apparatus] + H+ [Golgi apparatus] -> GDP [cytosol] + H+ [cytosol] | several | - | KPNA6 or XPO7 or XPO6 | -
HMR_5342_REV: (reversible) | H+ [endoplasmic reticulum] + Pi [endoplasmic reticulum] -> H+ [cytosol] + Pi [cytosol] | several | - | SLC17A7 or SLC17A3 | -
HMR_6387_REV: (reversible) | Na+ [endoplasmic reticulum] + Pi [endoplasmic reticulum] -> Na+ [cytosol] + Pi [cytosol] | several | - | - | -
NAt_REV: Sodium Transport (Uniport) (reversible) | Na+ [cytosol] -> Na+ [extracellular] | several | - | SLC5A1 or SLC5A5 or SLC5A3 | -
NAt5_REV: Sodium/Ammonium Proton Antiporter (reversible) | Na+ [extracellular] + NH4+ [cytosol] -> Na+ [cytosol] + NH4+ [extracellular] | several | - | SLC9A3 or SLC9A1 or SLC9A2 or ENSG00000281861 | -
NH4t3r_REV: Transport of Ammonium ion via Proton Antiport (reversible) | H+ [cytosol] + NH4+ [extracellular] -> H+ [extracellular] + NH4+ [cytosol] | several | 2.7.4.6 | RHAG or RHBG | -
PIter_REV: Phosphate Transport, Endoplasmic Reticulum (reversible) | Pi [cytosol] -> Pi [endoplasmic reticulum] | several | - | SLC37A4 or ENSG00000281500 | -
PIt8_REV: Phosphate Transport In/Out via Na+ Symporter (reversible) | 1.5 Na+ [cytosol] + Pi [cytosol] -> 1.5 Na+ [extracellular] + Pi [extracellular] | several | - | SLC20A1 or SLC20A2 | -
q10tm_REV: Transport of Ubiquinone into Mitochondria (reversible) | ubiquinone [mitochondria] -> ubiquinone [cytosol] | several | - | - | -
HMR_4898_REV: (reversible) | O2 [mitochondria] -> O2 [cytosol] | several | - | - | -
HMR_4874_REV: (reversible) | NH3 [mitochondria] -> NH3 [cytosol] | several | - | - | -
HMR_4922_REV: (reversible) | CO2 [mitochondria] -> CO2 [cytosol] | several | - | - | -
HMR_4900_REV: (reversible) | O2 [peroxisome] -> O2 [cytosol] | several | - | - | -